bin15.mdl (vicru93/Community-scale-metabolic-modelling-in-AD): Lipopolysaccharide biosynthesis
Organism: an organism or community that the file does not name
12 reactions and 2 genes.
The model file names no subsystems; reactions are grouped by the subsystem or pathway that their identifiers have in BiGG, VMH, KEGG or MetaCyc, so a group may be only a fragment of its pathway.

reaction | equation | compartment | EC | gene rule | PMID
rxn02331_c0: phosphoenolpyruvate:D-arabinose-5-phosphate C-(1-carboxyvinyl)transferase (phosphate-hydrolysing, 2-carboxy-2-oxoethyl-forming) | H2O + Phosphoenolpyruvate + D-Arabinose5-phosphate -> Phosphate + 3-Deoxy-D-manno-octulosonate8-phosphate | cytosol | 2.5.1.55, 4.1.2.16 | - | -
rxn02404_c0: 3-Deoxy-D-manno-octulosonate-8-phosphate 8-phosphohydrolase | H2O + 3-Deoxy-D-manno-octulosonate8-phosphate -> Phosphate + KDO | cytosol | 3.1.3.45 | bin15_SPAdes_re-assembly_contigs.fa_assembly.RAST.CDS.2115 and bin15_SPAdes_re-assembly_contigs.fa_assembly.RAST.CDS.2115_mRNA | -
rxn02405_c0: CTP:3-deoxy-D-manno-octulosonate cytidylyltransferase | CTP + KDO -> CMP-KDO + PPi + H+ | cytosol | 2.7.7.38 | - | -
rxn03439_c0: CMP-3-deoxy-D-manno-oct-2-ulosonate:(KDO)-lipid IVA 3-deoxy-D-manno-oct-2-ulosonate transferase | KDO-lipid IV(A) + CMP-KDO -> CMP + H+ + kdo2-lipid iva | cytosol | 2.4.99.13 | - | -
rxn06865_c0: Endotoxin Synthesis (lauroyl transferase) | kdo2-lipid iva + Dodecanoyl-ACP -> Lauroyl-KDO2-lipid IV(A) + ACP | cytosol | 2.3.1.241, 2.3.1.- | - | -
rxn03182_c0: CMP-3-deoxy-D-manno-oct-2-ulosonate:lipid IVA 3-deoxy-D-manno-oct-2-ulosonate transferase | CMP-KDO + Lipid IV(A) -> CMP + H+ + KDO-lipid IV(A) | cytosol | 2.4.99.12 | - | -
rxn06729_c0: (R)-3-Hydroxytetradecanoly-[acyl-carrier-protein]:UDP-N-acetyl-glucosamine 3-O-(3-hydroxytetradecanoyl)transferase | UDP-N-acetylglucosamine + H+ + HMA -> UDP-3-O-(beta-hydroxymyristoyl)-N-acetylglucosamine + ACP | cytosol | 2.3.1.129 | - | -
rxn03146_c0: UDP-3-O-[(3R)-3-hydroxymyristoyl]-N-acetylglucosamine amidohydrolase | UDP-3-O-(beta-hydroxymyristoyl)-N-acetylglucosamine + H2O -> Acetate + UDP-3-O-(beta-hydroxymyristoyl)-D-glucosamine | cytosol | 3.5.1.108 | - | -
rxn06723_c0: (3R)-3-hydroxymyristoyl-[acyl-carrier protein]:UDP-3-O-[(3R)-3-hydroxymyristoyl]-alpha-D-glucosamine N-acetyltransferase | UDP-3-O-(beta-hydroxymyristoyl)-D-glucosamine + HMA -> UDP-2,3-bis(3-hydroxytetradecanoyl)glucosamine + ACP | cytosol | 2.3.1.191 | - | -
rxn03159_c0: UDP-2,3-bis(3-hydroxytetradecanoyl)glucosamine:2,3-bis-(3-hydroxytetradecanoyl)-alpha-D-glucosaminyl-1-phosphate 2,3-bis(3-hydroxytetradecanoyl)-glucosaminyltransferase | UDP-2,3-bis(3-hydroxytetradecanoyl)glucosamine + Lipid X -> UDP + Lipid A disaccharide | cytosol | 2.4.1.182 | - | -
rxn03181_c0: ATP:2,3,2',3'-tetrakis(3-hydroxytetradecanoyl)-D-glucosaminyl-beta-D-1,6-glucosaminyl-alpha-phosphate 4-O'-phosphotransferase | Lipid A disaccharide + ATP -> Lipid IV(A) + ADP + H+ | cytosol | 2.7.1.130 | - | -
rxn03130_c0: UDP-2,3-bis[(3R)-3-hydroxymyristoyl]-alpha-D-glucosamine 2,3-bis[(3R)-3-hydroxymyristoyl]-beta-D-glucosaminyl 1-phosphate phosphohydrolase | H2O + UDP-2,3-bis(3-hydroxytetradecanoyl)glucosamine -> 2 H+ + UMP + Lipid X | cytosol | 3.6.1.54 | - | -

Genes: bin15_SPAdes_re-assembly_contigs.fa_assembly.RAST.CDS.2115, bin15_SPAdes_re-assembly_contigs.fa_assembly.RAST.CDS.2115_mRNA